One subsystem of RM11 (cdanielmachado/yeast_36_strains), a genome-scale metabolic model of Saccharomyces cerevisiae S288C: 63 reactions and 21 genes.
The model file names no subsystems; reactions are grouped by the subsystem or pathway that their identifiers have in BiGG, VMH, KEGG or MetaCyc, so a group may be only a fragment of its pathway.

1. Sphingoid base phosphate phosphatase  sphinganine 1 phosphatase   endoplasmic reticulum, EC 3.1.3, 3.1.3.-, 3.1.3.4
   H2O + Sphinganine 1 phosphate → Phosphate + Sphinganine  (endoplasmic reticulum)
   Genes: LCB3 or YSR3

2. Ceramide 1 synthase  24C   endoplasmic reticular
   Sphinganine + Tetracosanoyl CoA n C240CoA → Ceramide 1 Sphinganinen C240 + CoA + H+  (endoplasmic reticulum)
   Genes: LAC1 or LAG1 or YDC1

3. Alkaline ceramidase  ceramide 1   endoplasmic reticulum
   Ceramide 1 Sphinganinen C240 + CoA + H+ → Sphinganine + Tetracosanoyl CoA n C240CoA  (endoplasmic reticulum)
   Genes: YDC1

4. Ceramide 1 synthase  26C   endoplasmic reticular
   Hexacosanoyl CoA n C260CoA + Sphinganine → Ceramide 1 Sphinganinen C260 + CoA + H+  (endoplasmic reticulum)
   Genes: LAC1 or LAG1 or YDC1

5. Alkaline ceramidase  ceramide 1   endoplasmic reticulum
   Ceramide 1 Sphinganinen C260 + CoA + H+ → Hexacosanoyl CoA n C260CoA + Sphinganine  (endoplasmic reticulum)
   Genes: YDC1

6. Ceramide 2 synthase  26C   endoplasmic reticular
   Hexacosanoyl CoA n C260CoA + Phytosphingosine → Ceramide 2 Phytosphingosinen C260 + CoA + H+  (endoplasmic reticulum)
   Genes: LAC1 or LAG1 or YPC1

7. Alkaline ceramidase  ceramide 2   endoplasmic reticulum
   Ceramide 2 Phytosphingosinen C260 + CoA + H+ → Hexacosanoyl CoA n C260CoA + Phytosphingosine  (endoplasmic reticulum)
   Genes: YDC1 or YPC1

8. Ceramide 2 synthase  24C   endoplasmic reticular
   Phytosphingosine + Tetracosanoyl CoA n C240CoA → Ceramide 2 Phytosphingosinen C240 + CoA + H+  (endoplasmic reticulum)
   Genes: LAC1 or LAG1 or YPC1

9. Alkaline ceramidase  ceramide 2   endoplasmic reticulum
   Ceramide 2 Phytosphingosinen C240 + CoA + H+ → Phytosphingosine + Tetracosanoyl CoA n C240CoA  (endoplasmic reticulum)
   Genes: YDC1 or YPC1

10. Sphingoid base phosphate phosphatase  phytosphingosine 1 phosphate   endoplasmic reticulum, EC 3.1.3
   H2O + Phytosphingosine 1 phosphate → Phosphate + Phytosphingosine  (endoplasmic reticulum)
   Genes: LCB3 or YSR3

11. Serine C palmitoyltransferase, EC 2.3.1.50
   H+ + Palmitoyl-CoA (n-C16:0CoA) + L-Serine → 3 Dehydrosphinganine + CO2 + CoA  (cytosol)
   Genes: LCB1 and LCB2 and TSC3

12. 3 Dehydrosphinganine reductase, EC 1.1.1.102
   3 Dehydrosphinganine + H+ + NADPH → NADP+ + Sphinganine  (cytosol)
   Genes: TSC10

13. Ceramide 1 synthase  24C
   Sphinganine + Tetracosanoyl CoA n C240CoA → Ceramide 1 Sphinganinen C240 + CoA + H+  (cytosol)
   Genes: LAC1 or LAG1

14. Ceramide 1 hydroxylase  24C
   Ceramide 1 Sphinganinen C240 + H+ + NADPH + O2 → Ceramide 2 Phytosphingosinen C240 + H2O + NADP+  (cytosol)
   Genes: SUR2

15. Ceramide 3 synthase  24C
   Ceramide 2 Phytosphingosinen C240 + H+ + NADPH + O2 → Ceramide 3 Phytosphingosinen C240OH + H2O + NADP+  (cytosol)
   Genes: SCS7

16. Inositol phosphorylceramide synthase  ceramide 3  24C   yeast specific
   Ceramide 3 Phytosphingosinen C240OH + 0.01 Phosphatidyl 1D myo inositol yeast specific → 0.01 1 2 Diacylglycerol yeast specific + 0.01 Inositol phosphorylceramide ceramide 3 24C yeast specific  (cytosol)
   Genes: AUR1

17. Inositol phosphorylceramide  ceramide 3  24C  phospholipase C
   H2O + 0.01 Inositol phosphorylceramide ceramide 3 24C yeast specific → Ceramide 3 Phytosphingosinen C240OH + H+ + 1D-myo-Inositol 1-phosphate  (cytosol)
   Genes: ISC1

18. Mannose inositol phosphorylceramide synthase  ceramide 3  24C   yeast specific
   GDP-D-mannose + 0.01 Inositol phosphorylceramide ceramide 3 24C yeast specific → GDP + H+ + 0.01 Mannose inositol phosphorylceramide ceramide 3 24C yeast specific  (cytosol)
   Genes: (CSG2 and SUR1) or (CSG2 and CSH1)

19. Mannose  inositol P 2 ceramide synthase  ceramide 3  24C   yeast specific
   0.01 Mannose inositol phosphorylceramide ceramide 3 24C yeast specific + 0.01 Phosphatidyl 1D myo inositol yeast specific → 0.01 1 2 Diacylglycerol yeast specific + 0.01 Mannose inositol P 2 ceramide ceramide 3 24C yeast specific  (cytosol)
   Genes: IPT1

20. Mannose  inositol P 2 ceramide  ceramide 3  24C  phospholipase C
   H2O + 0.01 Mannose inositol P 2 ceramide ceramide 3 24C yeast specific → Ceramide 3 Phytosphingosinen C240OH + H+ + Mannose inositol P 2  (cytosol)
   Genes: ISC1

21. Mannose inositol phosphorylceramide  ceramide 3  24C  phospholipase C
   H2O + 0.01 Mannose inositol phosphorylceramide ceramide 3 24C yeast specific → Ceramide 3 Phytosphingosinen C240OH + H+ + Mannose 1D myo Inositol 1 phosphate  (cytosol)
   Genes: ISC1

22. Inositol phosphorylceramide synthase  ceramide 2  24C   yeast specific
   Ceramide 2 Phytosphingosinen C240 + 0.01 Phosphatidyl 1D myo inositol yeast specific → 0.01 1 2 Diacylglycerol yeast specific + 0.01 Inositol phosphorylceramide ceramide 2 24C yeast specific  (cytosol)
   Genes: AUR1

23. Inositol phosphorylceramide  ceramide 2  24C  phospholipase C
   H2O + 0.01 Inositol phosphorylceramide ceramide 2 24C yeast specific → Ceramide 2 Phytosphingosinen C240 + H+ + 1D-myo-Inositol 1-phosphate  (cytosol)
   Genes: ISC1

24. Mannose inositol phosphorylceramide synthase  ceramide 2  24C   yeast specific
   GDP-D-mannose + 0.01 Inositol phosphorylceramide ceramide 2 24C yeast specific → GDP + H+ + 0.01 Mannose inositol phosphorylceramide ceramide 2 24C yeast specific  (cytosol)
   Genes: (CSG2 and SUR1) or (CSG2 and CSH1)

25. Mannose  inositol P 2 ceramide synthase  ceramide 2  26C   yeast specific
   0.01 Mannose inositol phosphorylceramide ceramide 2 24C yeast specific + 0.01 Phosphatidyl 1D myo inositol yeast specific → 0.01 1 2 Diacylglycerol yeast specific + 0.01 Mannose inositol P 2 ceramide ceramide 2 24C yeast specific  (cytosol)
   Genes: IPT1

26. Mannose  inositol P 2 ceramide  ceramide 2  24C  phospholipase C
   H2O + 0.01 Mannose inositol P 2 ceramide ceramide 2 24C yeast specific → Ceramide 2 Phytosphingosinen C240 + H+ + Mannose inositol P 2  (cytosol)
   Genes: ISC1

27. Mannose inositol phosphorylceramide  ceramide 2  24C  phospholipase C
   H2O + 0.01 Mannose inositol phosphorylceramide ceramide 2 24C yeast specific → Ceramide 2 Phytosphingosinen C240 + H+ + Mannose 1D myo Inositol 1 phosphate  (cytosol)
   Genes: ISC1

28. Ceramide 1 hydroxylase  24C
   Ceramide 1 Sphinganinen C240 + H+ + NADPH + O2 → Ceramide 2 Phytosphingosinen C240 + H2O + NADP+  (cytosol)
   Genes: SCS7

29. Inositol phosphorylceramide synthase  ceramide 1  24C   yeast specific
   Ceramide 1 Sphinganinen C240 + 0.01 Phosphatidyl 1D myo inositol yeast specific → 0.01 1 2 Diacylglycerol yeast specific + 0.01 Inositol phosphorylceramide ceramide 1 24C yeast specific  (cytosol)
   Genes: AUR1

30. Inositol phosphorylceramide  ceramide 1  24C  phospholipase C
   H2O + 0.01 Inositol phosphorylceramide ceramide 1 24C yeast specific → Ceramide 1 Sphinganinen C240 + H+ + 1D-myo-Inositol 1-phosphate  (cytosol)
   Genes: ISC1

31. Mannose inositiol phophorylceramide synthase  ceramide 1  24C   yeast specific
   GDP-D-mannose + 0.01 Inositol phosphorylceramide ceramide 1 24C yeast specific → GDP + H+ + 0.01 Mannose inositol phosphorylceramide ceramide 1 24C yeast specific  (cytosol)
   Genes: (CSG2 and SUR1) or (CSG2 and CSH1)

32. Mannose  inositol P 2 ceramide synthase  ceramide 1  24C   yeast specific
   0.01 Mannose inositol phosphorylceramide ceramide 1 24C yeast specific + 0.01 Phosphatidyl 1D myo inositol yeast specific → 0.01 1 2 Diacylglycerol yeast specific + 0.01 Mannose inositol P 2 ceramide ceramide 1 24C yeast specific  (cytosol)
   Genes: IPT1

33. Mannose  inositol P 2 ceramide  ceramide 1  24C  phospholipase C
   H2O + 0.01 Mannose inositol P 2 ceramide ceramide 1 24C yeast specific → Ceramide 1 Sphinganinen C240 + H+ + Mannose inositol P 2  (cytosol)
   Genes: ISC1

34. Mannose inositol phosphorylceramide  ceramide 1  24C  phospholipase C
   H2O + 0.01 Mannose inositol phosphorylceramide ceramide 1 24C yeast specific → Ceramide 1 Sphinganinen C240 + H+ + Mannose 1D myo Inositol 1 phosphate  (cytosol)
   Genes: ISC1

35. Ceramide 1 synthase  26C
   Hexacosanoyl CoA n C260CoA + Sphinganine → Ceramide 1 Sphinganinen C260 + CoA + H+  (cytosol)
   Genes: LAC1 or LAG1

36. Ceramide 1 hydroxylase  26C
   Ceramide 1 Sphinganinen C260 + H+ + NADPH + O2 → Ceramide 2 Phytosphingosinen C260 + H2O + NADP+  (cytosol)
   Genes: SUR2

37. Ceramide 3 synthase  26C
   Ceramide 2 Phytosphingosinen C260 + H+ + NADPH + O2 → Ceramide 3 Phytosphingosinen C260OH + H2O + NADP+  (cytosol)
   Genes: SCS7

38. Inositol phosphorylceramide synthase  ceramide 3  26C   yeast specific
   Ceramide 3 Phytosphingosinen C260OH + 0.01 Phosphatidyl 1D myo inositol yeast specific → 0.01 1 2 Diacylglycerol yeast specific + 0.01 Inositol phosphorylceramide ceramide 3 26C yeast specific  (cytosol)
   Genes: AUR1

39. Inositol phosphorylceramide  ceramide 3  26C  phospholipase C
   H2O + 0.01 Inositol phosphorylceramide ceramide 3 26C yeast specific → Ceramide 3 Phytosphingosinen C260OH + H+ + 1D-myo-Inositol 1-phosphate  (cytosol)
   Genes: ISC1

40. Mannose inositol phosphorylceramide synthase  ceramide 3  26C   yeast specific
   GDP-D-mannose + 0.01 Inositol phosphorylceramide ceramide 3 26C yeast specific → GDP + H+ + 0.01 Mannose inositol phosphorylceramide ceramide 3 26C  (cytosol)
   Genes: (CSG2 and SUR1) or (CSG2 and CSH1)

41. Mannose  inositol P 2 ceramide synthase  ceramide 3  26C   yeast specific
   0.01 Mannose inositol phosphorylceramide ceramide 3 26C + 0.01 Phosphatidyl 1D myo inositol yeast specific → 0.01 1 2 Diacylglycerol yeast specific + 0.01 Mannose inositol P 2 ceramide ceramide 3 26C yeast specific  (cytosol)
   Genes: IPT1

42. Mannose  inositol P 2 ceramide  ceramide 3  26C  phospholipase C
   H2O + 0.01 Mannose inositol P 2 ceramide ceramide 3 26C yeast specific → Ceramide 3 Phytosphingosinen C260OH + H+ + Mannose inositol P 2  (cytosol)
   Genes: ISC1

43. Mannose inositol phosphorylceramide  ceramide 3  26C  phospholipase C
   H2O + 0.01 Mannose inositol phosphorylceramide ceramide 3 26C → Ceramide 3 Phytosphingosinen C260OH + H+ + Mannose 1D myo Inositol 1 phosphate  (cytosol)
   Genes: ISC1

44. Inositol phosphoryceramide synthase  ceramide 2  26C   yeast specific
   Ceramide 2 Phytosphingosinen C260 + 0.01 Phosphatidyl 1D myo inositol yeast specific → 0.01 1 2 Diacylglycerol yeast specific + 0.01 Inositol phosphorylceramide ceramide 2 26C yeast specific  (cytosol)
   Genes: AUR1

45. Inositol phosphorylceramide  ceramide 2  26C  phospholipase C
   H2O + 0.01 Inositol phosphorylceramide ceramide 2 26C yeast specific → Ceramide 2 Phytosphingosinen C260 + H+ + 1D-myo-Inositol 1-phosphate  (cytosol)
   Genes: ISC1

46. Mannose inositol phosphorylceramide synthase  ceramide 2  26C   yeast specific
   GDP-D-mannose + 0.01 Inositol phosphorylceramide ceramide 2 26C yeast specific → GDP + H+ + 0.01 Mannose inositol phosphorylceramide ceramide 2 26C yeast specific  (cytosol)
   Genes: (CSG2 and SUR1) or (CSG2 and CSH1)

47. Mannose  inositol P 2 ceramide synthase  ceramide 2  24C   yeast specific
   0.01 Mannose inositol phosphorylceramide ceramide 2 26C yeast specific + 0.01 Phosphatidyl 1D myo inositol yeast specific → 0.01 1 2 Diacylglycerol yeast specific + 0.01 Mannose inositol P 2 ceramide ceramide 2 26C yeast specific  (cytosol)
   Genes: IPT1

48. Mannose  inositol P 2 ceramide  ceramide 2  26C  phospholipase C
   H2O + 0.01 Mannose inositol P 2 ceramide ceramide 2 26C yeast specific → Ceramide 2 Phytosphingosinen C260 + H+ + Mannose inositol P 2  (cytosol)
   Genes: ISC1

49. Mannose inositol phosphorylceramide  ceramide 2  26C  phospholipase C
   H2O + 0.01 Mannose inositol phosphorylceramide ceramide 2 26C yeast specific → Ceramide 2 Phytosphingosinen C260 + H+ + Mannose 1D myo Inositol 1 phosphate  (cytosol)
   Genes: ISC1

50. Ceramide 1 hydroxylase  26C
   Ceramide 1 Sphinganinen C260 + H+ + NADPH + O2 → Ceramide 2 Phytosphingosinen C260 + H2O + NADP+  (cytosol)
   Genes: SCS7

51. Inositol phosphorylceramide synthase  ceramide 1  26C   yeast specific
   Ceramide 1 Sphinganinen C260 + 0.01 Phosphatidyl 1D myo inositol yeast specific → 0.01 1 2 Diacylglycerol yeast specific + 0.01 Inositol phosphorylceramide ceramide 1 26C yeast specific  (cytosol)
   Genes: AUR1

52. Inositol phosphorylceramide  ceramide 1  26C  phospholipase C
   H2O + 0.01 Inositol phosphorylceramide ceramide 1 26C yeast specific → Ceramide 1 Sphinganinen C260 + H+ + 1D-myo-Inositol 1-phosphate  (cytosol)
   Genes: ISC1

53. Mannose inositol phosphorylceramide synthase  ceramide 1  26C   yeast specific
   GDP-D-mannose + 0.01 Inositol phosphorylceramide ceramide 1 26C yeast specific → GDP + H+ + 0.01 Mannose inositol phosphorylceramide ceramide 1 26C yeast specific  (cytosol)
   Genes: (CSG2 and SUR1) or (CSG2 and CSH1)

54. Mannose  inositol P 2 ceramide synthase  ceramide 1  26C   yeast specific
   0.01 Mannose inositol phosphorylceramide ceramide 1 26C yeast specific + 0.01 Phosphatidyl 1D myo inositol yeast specific → 0.01 1 2 Diacylglycerol yeast specific + 0.01 Mannose inositol P 2 ceramide ceramide 1 26C yeast specific  (cytosol)
   Genes: IPT1

55. Mannose  inositol P 2 ceramide  ceramide 1  26C  phospholipase C
   H2O + 0.01 Mannose inositol P 2 ceramide ceramide 1 26C yeast specific → Ceramide 1 Sphinganinen C260 + H+ + Mannose inositol P 2  (cytosol)
   Genes: ISC1

56. Mannose inositol phosphorylceramide  ceramide 1  26C  phospholipase C
   H2O + 0.01 Mannose inositol phosphorylceramide ceramide 1 26C yeast specific → Ceramide 1 Sphinganinen C260 + H+ + Mannose 1D myo Inositol 1 phosphate  (cytosol)
   Genes: ISC1

57. Phytosphingosine synthesis, EC 1.14.13.169
   H+ + NADPH + O2 + Sphinganine → H2O + NADP+ + Phytosphingosine  (cytosol)
   Genes: SUR2

58. Ceramide 2 synthase  24C
   Phytosphingosine + Tetracosanoyl CoA n C240CoA → Ceramide 2 Phytosphingosinen C240 + CoA + H+  (cytosol)
   Genes: LAC1 or LAG1

59. Ceramide 2 synthase  26C
   Hexacosanoyl CoA n C260CoA + Phytosphingosine → Ceramide 2 Phytosphingosinen C260 + CoA + H+  (cytosol)
   Genes: LAC1 or LAG1

60. Sphingolipid long chain base kinase  phytosphingosine, EC 2.7.1.91
   ATP + Phytosphingosine → ADP + H+ + Phytosphingosine 1 phosphate  (cytosol)
   Genes: LCB4 or LCB5

61. Phytosphingosine phosphate lyase, EC 4.1.2.27
   Phytosphingosine 1 phosphate → 2 Hydroxy hexadecanal + Ethanolamine phosphate  (cytosol)
   Genes: DPL1

62. Sphingolipid long chain base kinase  sphinganine, EC 2.7.1.91
   ATP + Sphinganine → ADP + H+ + Sphinganine 1 phosphate  (cytosol)
   Genes: LCB5 or LCB4

63. Sphinganine phosphate lyase, EC 4.1.2.27
   Sphinganine 1 phosphate → Ethanolamine phosphate + Hexadecanal  (cytosol)
   Genes: DPL1

Subsystem: Sphingolipid metabolism